Cardiolipin Biosynthesis CL(20:5(5Z,8Z,11Z,14Z,17Z)/14:0/20:2(11Z,14Z)/20:2(11Z,14Z)) (SMP0672975)

Organism: Rattus norvegicus
Category: Metabolite Pathway / Metabolic
Propagated by homology from SMP

Description:
Cardiolipin (CL) is an important component of the inner mitochondrial membrane where it constitutes about 20% of the total lipid composition. It is essential for the optimal function of numerous enzymes that are involved in mitochondrial energy metabolism (Wikipedia). Cardiolipin biosynthesis occurs mainly in the mitochondria, but there also exists an alternative synthesis route for CDP-diacylglycerol that takes place in the endoplasmic reticulum. This second route may supplement this pathway. All membrane-localized enzymes are coloured dark green in the image. First, dihydroxyacetone phosphate (or glycerone phosphate) from glycolysis is used by the cytosolic enzyme glycerol-3-phosphate dehydrogenase [NAD(+)] to synthesize sn-glycerol 3-phosphate. Second, the mitochondrial outer membrane enzyme glycerol-3-phosphate acyltransferase esterifies an acyl-group to the sn-1 position of sn-glycerol 3-phosphate to form 1-acyl-sn-glycerol 3-phosphate (lysophosphatidic acid or LPA). Third, the enzyme 1-acyl-sn-glycerol-3-phosphate acyltransferase converts LPA into phosphatidic acid (PA or 1,2-diacyl-sn-glycerol 3-phosphate) by esterifying an acyl-group to the sn-2 position of the glycerol backbone. PA is then transferred to the inner mitochondrial membrane to continue cardiolipin synthesis. Fourth, magnesium-dependent phosphatidate cytidylyltransferase catalyzes the conversion of PA into CDP-diacylglycerol. Fifth, CDP-diacylglycerol--glycerol-3-phosphate 3-phosphatidyltransferase synthesizes phosphatidylglycerophosphate (PGP). Sixth, phosphatidylglycerophosphatase and protein-tyrosine phosphatase dephosphorylates PGP to form phosphatidylglycerol (PG). Last, cardiolipin synthase catalyzes the synthesis of cardiolipin by transferring a phosphatidyl group from a second CDP-diacylglycerol to PG. It requires a divalent metal cation cofactor.

References:
PMID 15057822, PMID 22673903, PMID 15489334, PMID 15632090